De Novo Triacylglycerol Biosynthesis TG(15:0/18:1(9Z)/18:2(9Z,12Z)) (SMP0088882, PW089901)

Organism: Rattus norvegicus
Category: Metabolite Pathway / Metabolic
Propagated by homology from SMP0016186

Summary:
A triglyceride (TG, triacylglycerol, TAG, or triacylglyceride) is an ester derived from glycerol and three fatty acids. Triglycerides are the main constituents of body fat in humans and other animals, as well as vegetable fat. They are also present in the blood to enable the bidirectional transference of adipose fat and blood glucose from the liver, and are a major component of human skin oils (Wikipedia). De novo biosynthesis of triglycerides is also known as the phosphatidic acid pathway, and it is mainly associated with the liver and adipose tissue. All membrane-localized enzymes are coloured dark green in the image. First, dihydroxyacetone phosphate (or glycerone phosphate) from glycolysis is used by the cytosolic enzyme glycerol-3-phosphate dehydrogenase [NAD(+)] to synthesize sn-glycerol 3-phosphate. Second, the mitochondrial outer membrane enzyme glycerol-3-phosphate acyltransferase esterifies an acyl-group to the sn-1 position of sn-glycerol 3-phosphate to form 1-acyl-sn-glycerol 3-phosphate (lysophosphatidic acid or LPA). The next three steps are localized to the endoplasmic reticulum membrane. The enzyme 1-acyl-sn-glycerol-3-phosphate acyltransferase converts LPA into phosphatidic acid (1,2-diacyl-sn-glycerol 3-phosphate) by esterifying an acyl-group to the sn-2 position of the glycerol backbone. Next, magnesium-dependent phosphatidate phosphatase catalyzes the conversion of phosphatidic acid into diacylglycerol. Last, the enzyme diacylglycerol O-acyltransferase synthesizes triacylglycerol from diacylglycerol and a fatty acyl-CoA.

Proteins:
Glycerol-3-phosphate dehydrogenase [NAD(+)] (Gpd1l, D3ZAP9); Glycerol-3-phosphate acyltransferase 2, mitochondrial (Gpat2, D3ZI76); 1-acylglycerol-3-phosphate O-acyltransferase 1; Lipin 2; Diacylglycerol O-acyltransferase 1 (Dgat1, Q9ERM3)

Metabolites:
Coenzyme A; DG(15:0/18:1(9Z)/0:0); Dihydroxyacetone phosphate; Glycerol 3-phosphate; Hydrogen Ion; LPA(15:0/0:0); Linoleoyl-CoA; NAD; NADH; Oleoyl-CoA; PA(15:0/18:1(9Z)); Pentadecanoyl-CoA; Phosphate; TG(15:0/18:1(9Z)/18:2(9Z,12Z))[iso6]; Water

Reactions and transport:
1. NADH + Dihydroxyacetone phosphate + Hydrogen Ion => NAD + Glycerol 3-phosphate; catalysed by Glycerol-3-phosphate dehydrogenase [NAD(+)], cytoplasmic (Gpd1l)
2. Pentadecanoyl-CoA + Glycerol 3-phosphate => Coenzyme A + LPA(15:0/0:0); catalysed by Glycerol-3-phosphate acyltransferase 2, mitochondrial (Gpat2)
3. Transport: LPA(15:0/0:0) [Mitochondrial Outer Membrane] => LPA(15:0/0:0) [Endoplasmic Reticulum Membrane]
4. Oleoyl-CoA + LPA(15:0/0:0) => Coenzyme A + PA(15:0/18:1(9Z)); catalysed by 1-acylglycerol-3-phosphate O-acyltransferase 1
5. Water + PA(15:0/18:1(9Z)) => DG(15:0/18:1(9Z)/0:0) + Phosphate; catalysed by Lipin 2
6. DG(15:0/18:1(9Z)/0:0) + Linoleoyl-CoA => Coenzyme A + TG(15:0/18:1(9Z)/18:2(9Z,12Z))[iso6]; catalysed by Diacylglycerol O-acyltransferase (Dgat1)

Linked pathways:
Glycolysis via Dihydroxyacetone phosphate

References:
PMID 15057822, PMID 22673903